2-Oxocarboxylic acid metabolism - Bifidobacterium choerinum
KEGG pathway bcho01210
Organism: Bifidobacterium choerinum (Prokaryotes > Bacteria > Actinomycetota > Bifidobacterium)
The steps and any description are KEGG's general ones. This genome's genes are matched to them by orthology.
Class: Pathway map

2-Oxocarboxylic acids, also called 2-oxo acids and alpha-keto acids, are the most elementary set of metabolites that includes pyruvate (2-oxopropanoate), 2-oxobutanoate, oxaloacetate (2-oxosuccinate) and 2-oxoglutarate. This diagram illustrates the architecture of chain extension and modification reaction modules for 2-oxocarboxylic acids. The chain extension module RM001 is a tricarboxylic pathway where acetyl-CoA derived carbon is used to extend the chain length by one. The chain modification modules RM002 (including RM032) and RM033, together with a reductive amination step (RC00006 or RC00036), generate basic and branched-chain amino acids, respectively. The modification module RM030 is used in the biosynthesis of glucosinolates, a class of plant secondary metabolites, for conversion to oxime followed by addition of thio-glucose moiety. Furthermore, the chain extension from 2-oxoadipate to 2-oxosuberate is followed by coenzyme B biosynthesis in methonogenic archaea.

[Valine/isoleucine biosynthesis, pyruvate => valine / 2-oxobutanoate => isoleucine (module M00019, complete in this genome)]
Step 1: Pyruvate => (S)-2-Acetolactate. (S)-2-Acetolactate + CO2 <=> 2 Pyruvate (R00226, EC 2.2.1.6). Catalysed by acetolactate synthase I/II/III large subunit: BcFMB_03710; acetolactate synthase I/III small subunit: BcFMB_03705.
Step 2: (S)-2-Acetolactate <=> 3-Hydroxy-3-methyl-2-oxobutanoic acid (R05071, EC 1.1.1.86). Catalysed by ketol-acid reductoisomerase: BcFMB_03090.
Step 3: 3-Hydroxy-3-methyl-2-oxobutanoic acid => (R)-2,3-Dihydroxy-3-methylbutanoate. (R)-2,3-Dihydroxy-3-methylbutanoate + NADP+ <=> 3-Hydroxy-3-methyl-2-oxobutanoic acid + NADPH + H+ (R04440, EC 1.1.1.86). Catalysed by ketol-acid reductoisomerase: BcFMB_03090.
  Alternative to steps 2-3: (S)-2-Acetolactate => (R)-2,3-Dihydroxy-3-methylbutanoate. (R)-2,3-Dihydroxy-3-methylbutanoate + NADP+ <=> (S)-2-Acetolactate + NADPH + H+ (R04439, EC 1.1.1.86). Catalysed by ketol-acid reductoisomerase: BcFMB_03090.
Step 4: (R)-2,3-Dihydroxy-3-methylbutanoate => 3-Methyl-2-oxobutanoic acid. (R)-2,3-Dihydroxy-3-methylbutanoate <=> 3-Methyl-2-oxobutanoic acid + H2O (R04441, EC 4.2.1.9). Catalysed by dihydroxy-acid dehydratase: BcFMB_05545.
Step 5: 3-Methyl-2-oxobutanoic acid <=> L-Valine. L-Valine + 2-Oxoglutarate <=> 3-Methyl-2-oxobutanoic acid + L-Glutamate (R01214, EC 2.6.1.42). Catalysed by branched-chain amino acid aminotransferase: BcFMB_06840.
Step 6: New starting compound: 2-Oxobutanoate => (S)-2-Aceto-2-hydroxybutanoate. Pyruvate + 2-Oxobutanoate <=> (S)-2-Aceto-2-hydroxybutanoate + CO2 (R08648, EC 2.2.1.6). Catalysed by acetolactate synthase I/II/III large subunit: BcFMB_03710; acetolactate synthase I/III small subunit: BcFMB_03705.
Step 7: (S)-2-Aceto-2-hydroxybutanoate <=> (R)-3-Hydroxy-3-methyl-2-oxopentanoate (R05069, EC 1.1.1.86). Catalysed by ketol-acid reductoisomerase: BcFMB_03090.
Step 8: (R)-3-Hydroxy-3-methyl-2-oxopentanoate => (R)-2,3-Dihydroxy-3-methylpentanoate. (R)-2,3-Dihydroxy-3-methylpentanoate + NADP+ <=> (R)-3-Hydroxy-3-methyl-2-oxopentanoate + NADPH + H+ (R05068, EC 1.1.1.86). Catalysed by ketol-acid reductoisomerase: BcFMB_03090.
Step 9: (R)-2,3-Dihydroxy-3-methylpentanoate => (S)-3-Methyl-2-oxopentanoic acid. (R)-2,3-Dihydroxy-3-methylpentanoate <=> (S)-3-Methyl-2-oxopentanoic acid + H2O (R05070, EC 4.2.1.9). Catalysed by dihydroxy-acid dehydratase: BcFMB_05545.
Step 10: (S)-3-Methyl-2-oxopentanoic acid <=> L-Isoleucine. L-Isoleucine + 2-Oxoglutarate <=> (S)-3-Methyl-2-oxopentanoic acid + L-Glutamate (R02199, EC 2.6.1.42). Catalysed by branched-chain amino acid aminotransferase: BcFMB_06840.

[Citrate cycle, first carbon oxidation, oxaloacetate => 2-oxoglutarate (module M00010, complete in this genome)]
Step 1: Oxaloacetate + Acetyl-CoA => Citrate. Citrate + CoA <=> Acetyl-CoA + H2O + Oxaloacetate (R00351, EC 2.3.3.1). Catalysed by citrate synthase: BcFMB_05075.
Step 2: Citrate => Isocitrate. Citrate <=> cis-Aconitate + H2O (R01325, EC 4.2.1.3). Catalysed by aconitate hydratase: BcFMB_08675. Then: Isocitrate <=> cis-Aconitate + H2O (R01900, EC 4.2.1.3). Catalysed by aconitate hydratase: BcFMB_08675. Alternatively: Citrate <=> Isocitrate (R01324, EC 4.2.1.3). Catalysed by aconitate hydratase: BcFMB_08675.
Step 3: Isocitrate => 2-Oxoglutarate. Isocitrate + NADP+ <=> Oxalosuccinate + NADPH + H+ (R01899, EC 1.1.1.42). Catalysed by isocitrate dehydrogenase: BcFMB_07570. Then: Oxalosuccinate <=> 2-Oxoglutarate + CO2 (R00268, EC 1.1.1.42). Catalysed by isocitrate dehydrogenase: BcFMB_07570. Alternatively: Isocitrate + NADP+ <=> 2-Oxoglutarate + CO2 + NADPH + H+ (R00267, EC 1.1.1.42). Catalysed by isocitrate dehydrogenase: BcFMB_07570.

[Ornithine biosynthesis, glutamate => ornithine (module M00028, complete in this genome)]
Step 1: L-Glutamate => N-Acetyl-L-glutamate. Acetyl-CoA + L-Glutamate <=> CoA + N-Acetyl-L-glutamate (R00259, EC 2.3.1.1). Catalysed by glutamate N-acetyltransferase / amino-acid N-acetyltransferase: BcFMB_05975; N-acetylglutamate synthase: BcFMB_06975.
Step 2: N-Acetyl-L-glutamate => N-Acetyl-L-glutamate 5-phosphate. ATP + N-Acetyl-L-glutamate <=> ADP + N-Acetyl-L-glutamate 5-phosphate (R02649, EC 2.7.2.8). Catalysed by acetylglutamate kinase: BcFMB_05980.
Step 3: N-Acetyl-L-glutamate 5-phosphate => N-Acetyl-L-glutamate 5-semialdehyde. N-Acetyl-L-glutamate 5-semialdehyde + Orthophosphate + NADP+ <=> N-Acetyl-L-glutamate 5-phosphate + NADPH + H+ (R03443, EC 1.2.1.38). Catalysed by N-acetyl-gamma-glutamyl-phosphate reductase: BcFMB_05970.
Step 4: N-Acetyl-L-glutamate 5-semialdehyde => N-Acetylornithine. N-Acetylornithine + 2-Oxoglutarate <=> N-Acetyl-L-glutamate 5-semialdehyde + L-Glutamate (R02283, EC 2.6.1.11). Catalysed by acetylornithine/N-succinyldiaminopimelate aminotransferase: BcFMB_05985.
Step 5: N-Acetylornithine => L-Ornithine. N-Acetylornithine + L-Glutamate <=> L-Ornithine + N-Acetyl-L-glutamate (R02282, EC 2.3.1.35). Catalysed by glutamate N-acetyltransferase / amino-acid N-acetyltransferase: BcFMB_05975.

[Leucine biosynthesis, 2-oxoisovalerate => 2-oxoisocaproate (module M00432, complete in this genome)]
Step 1: 3-Methyl-2-oxobutanoic acid + Acetyl-CoA => alpha-Isopropylmalate. alpha-Isopropylmalate + CoA <=> Acetyl-CoA + 3-Methyl-2-oxobutanoic acid + H2O (R01213, EC 2.3.3.13). Catalysed by 2-isopropylmalate synthase: BcFMB_03430.
Step 2: alpha-Isopropylmalate => (2R,3S)-3-Isopropylmalate. alpha-Isopropylmalate <=> 2-Isopropylmaleate + H2O (R03968, EC 4.2.1.33). Catalysed by 3-isopropylmalate/(R)-2-methylmalate dehydratase large subunit: BcFMB_03540; 3-isopropylmalate/(R)-2-methylmalate dehydratase small subunit: BcFMB_03545. Then: (2R,3S)-3-Isopropylmalate <=> 2-Isopropylmaleate + H2O (R04001, EC 4.2.1.33). Catalysed by 3-isopropylmalate/(R)-2-methylmalate dehydratase large subunit: BcFMB_03540; 3-isopropylmalate/(R)-2-methylmalate dehydratase small subunit: BcFMB_03545.
Step 3: (2R,3S)-3-Isopropylmalate => 4-Methyl-2-oxopentanoate. (2R,3S)-3-Isopropylmalate + NAD+ <=> (2S)-2-Isopropyl-3-oxosuccinate + NADH + H+ (R04426, EC 1.1.1.85). Catalysed by 3-isopropylmalate dehydrogenase: BcFMB_00955. Then: 4-Methyl-2-oxopentanoate + CO2 <=> (2S)-2-Isopropyl-3-oxosuccinate (R01652). Non-enzymatic.

[Isoleucine biosynthesis, pyruvate => 2-oxobutanoate (module M00535, partly present)]
Step 1: Pyruvate => (R)-2-Methylmalate. Reaction R07399. No gene is listed for this step.
Step 2: (R)-2-Methylmalate => 2-Methylmaleate. (R)-2-Methylmalate <=> 2-Methylmaleate + H2O (R03896, EC 4.2.1.35). Catalysed by 3-isopropylmalate/(R)-2-methylmalate dehydratase large subunit: BcFMB_03540; 3-isopropylmalate/(R)-2-methylmalate dehydratase small subunit: BcFMB_03545.
Step 3: 2-Methylmaleate => D-erythro-3-Methylmalate. 2-Methylmaleate + H2O <=> D-erythro-3-Methylmalate (R03898, EC 4.2.1.35). Catalysed by 3-isopropylmalate/(R)-2-methylmalate dehydratase large subunit: BcFMB_03540; 3-isopropylmalate/(R)-2-methylmalate dehydratase small subunit: BcFMB_03545.
Step 4: D-erythro-3-Methylmalate => 2-Oxobutanoate. 2-Oxobutanoate + CO2 + NADH + H+ <=> D-erythro-3-Methylmalate + NAD+ (R00994, EC 1.1.1.85). Catalysed by 3-isopropylmalate dehydrogenase: BcFMB_00955.

[Further reactions]
  4-Phospho-L-aspartate => L-Aspartate 4-semialdehyde. L-Aspartate 4-semialdehyde + Orthophosphate + NADP+ <=> 4-Phospho-L-aspartate + NADPH + H+ (R02291, EC 1.2.1.11). Catalysed by aspartate-semialdehyde dehydrogenase: BcFMB_03410.
  2-Oxoglutarate <=> L-Glutamate. L-Alanine + 2-Oxoglutarate <=> Pyruvate + L-Glutamate (R00258, EC 2.6.1.2). Catalysed by alanine-synthesizing transaminase: BcFMB_07125.
  Links 2-Oxoglutarate + L-Phenylalanine and L-Glutamate + Phenylpyruvate. L-Phenylalanine + 2-Oxoglutarate <=> Phenylpyruvate + L-Glutamate (R00694, EC 2.6.1.1). Catalysed by aspartate aminotransferase: BcFMB_03900; aspartate aminotransferase: BcFMB_03610.
  Links 2-Oxoglutarate + L-Tyrosine and L-Glutamate + 3-(4-Hydroxyphenyl)pyruvate. L-Tyrosine + 2-Oxoglutarate <=> 3-(4-Hydroxyphenyl)pyruvate + L-Glutamate (R00734, EC 2.6.1.1). Catalysed by aspartate aminotransferase: BcFMB_03900; aspartate aminotransferase: BcFMB_03610.
  2-Oxoglutarate => Succinyl-CoA. 2-Oxoglutarate + CoA + NAD+ <=> Succinyl-CoA + CO2 + NADH + H+ (R08549, EC 1.2.1.105). Catalysed by dihydrolipoyl dehydrogenase: BcFMB_05900.
  2-Oxoadipate => Glutaryl-CoA. 2-Oxoadipate + CoA + NAD+ <=> Glutaryl-CoA + CO2 + NADH + H+ (R01933, EC 1.2.1.-). Catalysed by dihydrolipoyl dehydrogenase: BcFMB_05900.
  Pyruvate => Acetyl-CoA. Pyruvate + CoA + NAD+ <=> Acetyl-CoA + CO2 + NADH + H+ (R00209, EC 1.2.1.104). Catalysed by dihydrolipoyl dehydrogenase: BcFMB_05900.
  3-Methyl-2-oxobutanoic acid => 2-Methylpropanoyl-CoA. 3-Methyl-2-oxobutanoic acid + CoA + NAD+ <=> 2-Methylpropanoyl-CoA + CO2 + NADH + H+ (R01210, EC 1.2.1.25). Catalysed by dihydrolipoyl dehydrogenase: BcFMB_05900.
  2-Oxobutanoate <=> (S)-2-Aminobutanoate. (S)-2-Aminobutanoate + 2-Oxoglutarate <=> 2-Oxobutanoate + L-Glutamate (R10991, EC 2.6.1.42). Catalysed by branched-chain amino acid aminotransferase: BcFMB_06840.
  (S)-3-Methyl-2-oxopentanoic acid => (S)-2-Methylbutanoyl-CoA. (S)-3-Methyl-2-oxopentanoic acid + CoA + NAD+ <=> (S)-2-Methylbutanoyl-CoA + CO2 + NADH + H+ (R03171, EC 1.2.1.25). Catalysed by dihydrolipoyl dehydrogenase: BcFMB_05900.
  Oxaloacetate <=> L-Aspartate. L-Aspartate + 2-Oxoglutarate <=> Oxaloacetate + L-Glutamate (R00355, EC 2.6.1.1). Catalysed by aspartate aminotransferase: BcFMB_03900; aspartate aminotransferase: BcFMB_03610.
  alpha-Isopropylmalate => (2R,3S)-3-Isopropylmalate. (2R,3S)-3-Isopropylmalate <=> alpha-Isopropylmalate (R10170, EC 4.2.1.33). Catalysed by 3-isopropylmalate/(R)-2-methylmalate dehydratase large subunit: BcFMB_03540; 3-isopropylmalate/(R)-2-methylmalate dehydratase small subunit: BcFMB_03545.
  (2R,3S)-3-Isopropylmalate => 4-Methyl-2-oxopentanoate. (2R,3S)-3-Isopropylmalate + NAD+ <=> 4-Methyl-2-oxopentanoate + CO2 + NADH + H+ (R10052, EC 1.1.1.85). Catalysed by 3-isopropylmalate dehydrogenase: BcFMB_00955.
  4-Methyl-2-oxopentanoate <=> L-Leucine. L-Leucine + 2-Oxoglutarate <=> 4-Methyl-2-oxopentanoate + L-Glutamate (R01090, EC 2.6.1.42). Catalysed by branched-chain amino acid aminotransferase: BcFMB_06840.
  4-Methyl-2-oxopentanoate => 3-Methylbutanoyl-CoA. 4-Methyl-2-oxopentanoate + CoA + NAD+ <=> 3-Methylbutanoyl-CoA + CO2 + NADH + H+ (R01651, EC 1.2.1.25). Catalysed by dihydrolipoyl dehydrogenase: BcFMB_05900.
  2-(2'-Methylthio)ethylmalic acid <=> 3-(2'-Methylthio)ethylmalic acid (R08620, EC 4.2.1.170). Catalysed by 3-isopropylmalate/(R)-2-methylmalate dehydratase large subunit: BcFMB_03540.
  Links 2-Oxo-5-methylthiopentanoic acid and Homomethionine. 2-Oxo-5-methylthiopentanoic acid + L-Amino acid <=> Homomethionine + 2-Oxo acid (R08622, EC 2.6.1.-). Catalysed by branched-chain amino acid aminotransferase: BcFMB_06840.
  2-(3'-Methylthio)propylmalic acid <=> 3-(3'-Methylthio)propylmalic acid (R08624, EC 4.2.1.170). Catalysed by 3-isopropylmalate/(R)-2-methylmalate dehydratase large subunit: BcFMB_03540.
  Links 2-Oxo-6-methylthiohexanoic acid and Dihomomethionine. 2-Oxo-6-methylthiohexanoic acid + L-Amino acid <=> Dihomomethionine + 2-Oxo acid (R08626, EC 2.6.1.-). Catalysed by branched-chain amino acid aminotransferase: BcFMB_06840.
  2-(4'-Methylthio)butylmalic acid <=> 3-(4'-Methylthio)butylmalic acid (R08628, EC 4.2.1.170). Catalysed by 3-isopropylmalate/(R)-2-methylmalate dehydratase large subunit: BcFMB_03540.
  2-(5'-Methylthio)pentylmalic acid <=> 3-(5'-Methylthio)pentylmalic acid (R08634, EC 4.2.1.170). Catalysed by 3-isopropylmalate/(R)-2-methylmalate dehydratase large subunit: BcFMB_03540.
  2-(6'-Methylthio)hexylmalic acid <=> 3-(6'-Methylthio)hexylmalic acid (R08641, EC 4.2.1.170). Catalysed by 3-isopropylmalate/(R)-2-methylmalate dehydratase large subunit: BcFMB_03540.
  2-(7'-Methylthio)heptylmalic acid <=> 3-(7'-Methylthio)heptylmalic acid (R08645, EC 4.2.1.170). Catalysed by 3-isopropylmalate/(R)-2-methylmalate dehydratase large subunit: BcFMB_03540.

[Modules complete in this genome]
  Valine/isoleucine biosynthesis, pyruvate => valine / 2-oxobutanoate => isoleucine (M00019)
  Ornithine biosynthesis, glutamate => ornithine (M00028)
  Citrate cycle, first carbon oxidation, oxaloacetate => 2-oxoglutarate (M00010)
  Leucine biosynthesis, 2-oxoisovalerate => 2-oxoisocaproate (M00432)

[Related pathways]
  Citrate cycle (TCA cycle); Arginine biosynthesis; Alanine, aspartate and glutamate metabolism; Glycine, serine and threonine metabolism; Cysteine and methionine metabolism; Valine, leucine and isoleucine biosynthesis; Lysine biosynthesis; Lysine degradation; Pyruvate metabolism; Propanoate metabolism; Methane metabolism
